AGORA2 Acinetobacter baumannii ABNIH3: Tryptophan metabolism
Organism: Acinetobacter baumannii ABNIH3
11 reactions and 20 genes.

reaction | equation | compartment | EC | gene rule | PMID
Acetyl Coenzyme A C-Acetyltransferase | 2 Acetyl-CoA ⇌ Acetoacetyl-CoA + Coenzyme A | cytosol | 2.3.1.9 | (ABNIH3_RS30715 or ABNIH3_RS37995 or ABNIH3_RS22255 or ABNIH3_RS22295 or ABNIH3_RS34485) or (ABNIH3_RS30715 or ABNIH3_RS22255 or ABNIH3_RS22295 or ABNIH3_RS34485 or ABNIH3_RS38635 or ABNIH3_RS32790 or ABNIH3_RS37995) | -
anthranilate synthase | chorismate + L-glutamine → anthranilate + L-glutamate + proton + Pyruvate | cytosol | 4.1.3.27 | 992404.3.1338_2.peg or 992404.3.3253_1.peg | -
anthranilate phosphoribosyltransferase | anthranilate + 5-Phospho-alpha-D-ribose 1-diphosphate → Diphosphate + N-(5-Phospho-D-ribosyl)anthranilate | cytosol | 2.4.2.18 | 992404.3.1335_5.peg | -
phosphoribosylanthranilate isomerase | N-(5-Phospho-D-ribosyl)anthranilate ⇌ 1-(2-Carboxyphenylamino)-1-deoxy-D-ribulose 5-phosphate | cytosol | 5.3.1.24 | 992404.3.111_6.peg | -
indole-3-glycerol-phosphate synthase | 1-(2-Carboxyphenylamino)-1-deoxy-D-ribulose 5-phosphate + proton → C-(3-Indolyl)-glycerol 3-phosphate + Carbon dioxide + Water | cytosol | 4.1.1.48 | 992404.3.1334_9.peg | -
tryptophan synthase (indoleglycerol phosphate) | C-(3-Indolyl)-glycerol 3-phosphate + L-serine → Glyceraldehyde 3-phosphate + Water + L-tryptophan | cytosol | 4.2.1.20 | 992404.3.112_11.peg or 992404.3.118_10.peg | -
(1S,2R)-1-C-(indol-3-yl)glycerol 3-phosphate | C-(3-Indolyl)-glycerol 3-phosphate ⇌ Glyceraldehyde 3-phosphate + Indole | cytosol | 4.2.1.20 | ABNIH3_RS22170 and ABNIH3_RS22145 | -
tryptophan synthase (indole) | Indole + L-serine → Water + L-tryptophan | cytosol | 4.2.1.122, 4.2.1.20 | ABNIH3_RS22170 and ABNIH3_RS22145 | -
anthranilate synthase 2 | chorismate + Ammonium → anthranilate + Water + proton + Pyruvate | cytosol | 4.1.3.27 | ABNIH3_RS28385 and ABNIH3_RS38140 | -
N-Formyl-L-Kynurenine Amidohydrolase | N-formyl-L-kynurenine + Water → L-kynurenine + Formate + proton | cytosol | 3.5.1.9 | ABNIH3_RS29245 | -
3-Hydroxy-L-Kynurenine Hydrolase | Water + 3-hydroxy-L-kynurenine → 3-hydroxyanthranilate + L-alanine | cytosol | 3.7.1.3 | ABNIH3_RS29235 | -